A KEGG organism pathway
Organism: Phycisphaera mikurensis (Prokaryotes > Bacteria > Planctomycetota > Phycisphaera)
Genes are placed on KEGG's reference pathway by orthology. The organism may not use every step.

## Reactions
* 2-Hydroxymuconate <=> gamma-Oxalocrotonate (R03966, EC 5.3.2.6). Catalysed by 4-oxalocrotonate tautomerase: PSMK_13880.
* 2-Hydroxy-5-methyl-cis,cis-muconate <=> 2-Oxo-5-methyl-cis-muconate (R05389, EC 5.3.2.6). Catalysed by 4-oxalocrotonate tautomerase: PSMK_13880.
* trans-Cinnamate => cis-3-(3-Carboxyethenyl)-3,5-cyclohexadiene-1,2-diol. trans-Cinnamate + Oxygen + NADH + H+ <=> cis-3-(3-Carboxyethenyl)-3,5-cyclohexadiene-1,2-diol + NAD+ (R06783, EC 1.14.12.19). Catalysed by 3-phenylpropionate/trans-cinnamate dioxygenase ferredoxin reductase component: PSMK_20850.
* Phenol => 4-Hydroxybenzoate. 4-Hydroxybenzoate <=> Phenol + CO2 (R01238, EC 4.1.1.61). Catalysed by flavin prenyltransferase: PSMK_00140.
* epsilon-Caprolactone => 6-Hydroxyhexanoic acid. epsilon-Caprolactone + H2O <=> 6-Hydroxyhexanoic acid (R03751, EC 3.1.1.17). Catalysed by gluconolactonase: PSMK_30810.
* Phenylpropanoate => cis-3-(Carboxy-ethyl)-3,5-cyclo-hexadiene-1,2-diol. Phenylpropanoate + Oxygen + NADH + H+ <=> cis-3-(Carboxy-ethyl)-3,5-cyclo-hexadiene-1,2-diol + NAD+ (R06782, EC 1.14.12.19). Catalysed by 3-phenylpropionate/trans-cinnamate dioxygenase ferredoxin reductase component: PSMK_20850.

This pathway is Degradation of aromatic compounds - Phycisphaera mikurensis.
KEGG pathway phm01220
Class: Pathway map

Microorganisms are known to be capable of degrading diverse chemical substances including man-made chemicals in the environment that are mostly aromatic compounds. This diagram illustrates combination patterns of reaction modules for biodegradation of aromatic compounds, consisting of three main types of ring dihydroxylation modules, followed by meta- or ortho-cleavage modules, together with an optional preprocessing module for converting methyl group to carboxyl group on the aromatic ring.
